One subsystem of 1019.4 (emmamglass/ProbioticsAndWomensHealth), a genome-scale metabolic model of Capnocytophaga sputigena: 10 reactions and 12 genes.
The model file names no subsystems; reactions are grouped by the subsystem or pathway that their identifiers have in BiGG, VMH, KEGG or MetaCyc, so a group may be only a fragment of its pathway.
The model names genes by KEGG entries, such as cspu:CGC55_10850. These are probably homologs, not this organism's own genes.

reaction | equation | compartment | EC | gene rule | PMID
5-Amino-6-(5-Phosphoribitylamino)Uracil:Nadp+ 1'-Oxidoreductase | 5-Amino-6--5-phosphoribitylaminouracil + NADP <=> NADPH + H+ + 5-Amino-6--5-phosphoribosylaminouracil | cytosol | 1.1.1.193 | cspu:CGC55_10850 | -
5-amino-6-(5-phosphoribitylamino)uracil phosphatase | H2O + 5-Amino-6--5-phosphoribitylaminouracil => 4--1-D-Ribitylamino-5-aminouracil + Phosphate | cytosol | 3.1.3.-, 3.1.3.104 | apak:AP3564_10015 or erm:EYR00_08350 | -
5-amino-6-(D-ribitylamino)uracil butanedionetransferase | 3-4-dihydroxy-2-butanone4-phosphate + 4--1-D-Ribitylamino-5-aminouracil => 6-7-Dimethyl-8--1-D-ribityllumazine + 2 H2O + Phosphate + H+ | cytosol | 2.5.1.78 | capn:CBG49_06315 | -
6,7-Dimethyl-8-(1-D-ribityl)lumazine:6,7-dimethyl-8-(1-D-ribityl) | H+ + 2 6-7-Dimethyl-8--1-D-ribityllumazine => Riboflavin + 4--1-D-Ribitylamino-5-aminouracil | cytosol | 2.5.1.9 | cspu:CGC55_12245 | -
ATP:riboflavin 5'-phosphotransferase | ATP + Riboflavin <=> ADP + FMN | cytosol | 2.7.1.26 | sbr:SY1_23010 or cspu:CGC55_04325 | -
Fmn Hydrolase | FMN + H2O => Riboflavin + Phosphate + H+ | cytosol | 3.1.3.-, 3.1.3.102, 3.1.3.2 | erm:EYR00_08350 or cspu:CGC55_06935 or cspu:CGC55_07505 | -
ATP:FMN adenylyltransferase | ATP + FMN => PPi + FAD | cytosol | 2.7.7.2 | sbr:SY1_23010 or cspu:CGC55_04325 | -
GTP 7,8-8,9-dihydrolase (diphosphate-forming) | 3 H2O + GTP => PPi + Formate + 3 H+ + 2,5-Diamino-6-(5'-phosphoribosylamino)-4-pyrimidineone | cytosol | 3.5.4.25 | arn:CGK93_10245 or pgb:H744_1c1221 or capn:CBG49_09365 | -
2,5-Diamino-6-hydroxy-4-(5-phosphoribosylamino)-pyrimidine 2-aminohydrolase | 2,5-Diamino-6-(5'-phosphoribosylamino)-4-pyrimidineone + H2O + H+ => 5-Amino-6--5-phosphoribosylaminouracil + NH3 | cytosol | 3.5.4.26 | cspu:CGC55_10850 | -
3,4-Dihydroxy-2-butanone 4-phosphate synthase | D-Ribulose5-phosphate => Formate + H+ + 3-4-dihydroxy-2-butanone4-phosphate | cytosol | 4.1.99.12 | capn:CBG49_09365 | -

Genes: cspu:CGC55_10850, apak:AP3564_10015, erm:EYR00_08350, cspu:CGC55_06935, cspu:CGC55_07505, sbr:SY1_23010, cspu:CGC55_04325, arn:CGK93_10245, pgb:H744_1c1221, capn:CBG49_09365, capn:CBG49_06315, cspu:CGC55_12245

Subsystem: Riboflavin metabolism